Arthrobacter_CORRECTED (javiersolerasanchez/TFG_MicrobialCommunity): genome-scale metabolic model of an organism or community that the file does not name
File Arthrobacter_CORRECTED.xml in the GitHub repository javiersolerasanchez/TFG_MicrobialCommunity.

The model has 2321 reactions, 2409 metabolites and 960 genes. Metabolites by compartment: cytosol 1249, cytosol_0 1038, extracellular_0 122.
The model file names no subsystems; reactions are grouped by the subsystem or pathway that their identifiers have in BiGG, VMH, KEGG or MetaCyc, so a group may be only a fragment of its pathway.

Subsystems (reactions, genes):
- Reactions with no subsystem: 407, 267
- Transport: 397, 133
- Exchange and demand reactions: 122, 0
- Purine metabolism: 80, 44
- Pyrimidine metabolism: 63, 40
- Glycine, serine and threonine metabolism: 38, 53
- Fatty acid biosynthesis: 34, 19
- Arginine and proline metabolism: 33, 20
- Glycolysis / Gluconeogenesis: 29, 31
- Galactose metabolism: 26, 13
- Amino sugar and nucleotide sugar metabolism: 26, 18
- Valine, leucine and isoleucine degradation: 24, 23
- Porphyrin and chlorophyll metabolism: 24, 14
- Nicotinate and nicotinamide metabolism: 23, 13
- Ubiquinone and other terpenoid-quinone biosynthesis: 22, 8
- Anthocyanin biosynthesis: 22, 0
- Phenylalanine, tyrosine and tryptophan biosynthesis: 22, 20
- Alanine, aspartate and glutamate metabolism: 22, 36
- Cysteine and methionine metabolism: 21, 11
- Pentose phosphate pathway: 20, 23
- Fatty acid elongation: 20, 13
- Fructose and mannose metabolism: 20, 7
- Tyrosine metabolism: 19, 16
- Biosynthesis of unsaturated fatty acids: 19, 0
- Benzoate degradation: 18, 4
- Drug metabolism - other enzymes: 18, 0
- Naphthalene degradation: 18, 0
- Histidine metabolism: 17, 16
- Pentose and glucuronate interconversions: 17, 19
- Lipopolysaccharide biosynthesis: 16, 5
- Aminoacyl-tRNA biosynthesis: 16, 0
- Folate biosynthesis: 16, 6
- Glyoxylate and dicarboxylate metabolism: 16, 17
- Tryptophan metabolism: 16, 4
- Glycerophospholipid metabolism: 16, 3
- Aminobenzoate degradation: 15, 1
- Terpenoid backbone biosynthesis: 15, 7
- One carbon pool by folate: 15, 14
- Pyruvate metabolism: 15, 15
- Starch and sucrose metabolism: 14, 13
- Phenylalanine metabolism: 14, 8
- Pantothenate and CoA biosynthesis: 14, 11
- Limonene and pinene degradation: 14, 0
- Fatty Acid Degradation: 13, 14
- Citrate cycle (TCA cycle): 13, 10
- Glutathione metabolism: 13, 4
- Lysine biosynthesis: 12, 10
- Valine, leucine and isoleucine biosynthesis: 11, 7
- Atrazine degradation: 11, 0
- Lysine degradation: 11, 3
- Ascorbate and aldarate metabolism: 11, 1
- Thiamine metabolism: 11, 6
- alpha-Linolenic acid metabolism: 11, 0
- Glycerolipid metabolism: 10, 10
- Streptomycin biosynthesis: 10, 16
- Propanoate metabolism: 10, 12
- Sphingolipid metabolism: 10, 0
- Vitamin B6 metabolism: 9, 6
- Riboflavin metabolism: 9, 5
- Carotenoid biosynthesis: 9, 1
- Inositol phosphate metabolism: 9, 5
- beta-Alanine metabolism: 8, 3
- Peptidoglycan biosynthesis: 8, 5
- Nitrogen metabolism: 7, 9
- Metabolism of xenobiotics by cytochrome P450: 7, 0
- Chlorocyclohexane and chlorobenzene degradation: 7, 0
- Butanoate metabolism: 7, 1
- Chloroalkane and chloroalkene degradation: 7, 0
- Geraniol degradation: 7, 0
- Styrene degradation: 6, 1
- Taurine and hypotaurine metabolism: 6, 2
- Cyanoamino acid metabolism: 6, 1
- Toluene degradation: 6, 0
- Sulfur metabolism: 5, 3
- Tropane, piperidine and pyridine alkaloid biosynthesis: 5, 0
- Fluorobenzoate degradation: 5, 0
- Biotin metabolism: 5, 5
- Betalain biosynthesis: 5, 0
- Primary bile acid biosynthesis: 5, 0
- Carbon fixation in photosynthetic organisms: 5, 3
- Arachidonic acid metabolism: 5, 0
- Phenylpropanoid biosynthesis: 5, 0
- Methane metabolism: 5, 4
- Flavonoid biosynthesis: 5, 0
- fatty acid beta-oxidation II (peroxisome): 5, 0
- Lipoic acid metabolism: 4, 2
- Xylene degradation: 4, 0
- D-Glutamine and D-glutamate metabolism: 4, 3
- superpathway of chorismate metabolism: 4, 2
- Polycyclic aromatic hydrocarbon degradation: 4, 0
- Drug metabolism - cytochrome P450: 4, 0
- Caprolactam degradation: 4, 0
- Ether lipid metabolism: 4, 0
- L-idonate degradation: 4, 2
- Polyketide sugar unit biosynthesis: 3, 0
- Penicillin and cephalosporin biosynthesis: 3, 0
- Synthesis and degradation of ketone bodies: 3, 5
- Insect hormone biosynthesis: 3, 0
- Biosynthesis of type II polyketide products: 3, 0
- Nitrotoluene degradation: 3, 0
- Selenocompound metabolism: 3, 0
- Glycosphingolipid biosynthesis - ganglio series: 2, 0
- Lipid A-core biosynthesis (E. coli K-12): 2, 1
- Carbon fixation pathways in prokaryotes: 2, 1
- long-chain fatty acid activation: 2, 7
- ATP biosynthesis: 2, 8
- lactose degradation II: 2, 0
- gallate degradation II: 2, 0
- aerobic respiration I (cytochrome c): 2, 5
- Butirosin and neomycin biosynthesis: 2, 1
- Diterpenoid biosynthesis: 2, 0
- arsenate detoxification III (mycothiol): 2, 0
- D-Alanine metabolism: 2, 3
- Bisphenol degradation: 2, 0
- Zeatin biosynthesis: 2, 0
- Retinol metabolism: 2, 0
- Stilbenoid, diarylheptanoid and gingerol biosynthesis: 2, 0
- adenosylcobalamin biosynthesis II (aerobic): 2, 0
- L-lysine biosynthesis V: 2, 0
- Ethylbenzene degradation: 2, 0
- 4-hydroxyphenylacetate degradation: 2, 0
- ketogluconate metabolism: 1, 0
- L-lysine biosynthesis I: 1, 4
- arachidonate metabolites biosynthesis: 1, 0
- formaldehyde oxidation II (glutathione-dependent): 1, 0
- pyruvate fermentation to acetate and lactate I: 1, 0
- Biosynthesis of 12-, 14- and 16-membered macrolides: 1, 0
- Dioxin degradation: 1, 0
- trehalose biosynthesis I: 1, 1
- N-methyl-Δ1-pyrrolinium cation biosynthesis: 1, 0
- superpathway of cytosolic glycolysis (plants), pyruvate dehydrogenase and TCA cycle: 1, 0
- Steroid hormone biosynthesis: 1, 0
- UREA CYCLE: 1, 0
- glycerol degradation I: 1, 1
- poly(glycerol phosphate) wall teichoic acid biosynthesis: 1, 0
- superpathway of branched chain amino acid biosynthesis: 1, 0
- D-arabinose degradation II: 1, 0
- S-methyl-5-thio-alpha-D-ribose 1-phosphate degradation II: 1, 0
- fructoselysine and psicoselysine degradation: 1, 0
- Flavone and flavonol biosynthesis: 1, 0
- C5-Branched dibasic acid metabolism: 1, 0
- colanic acid building blocks biosynthesis: 1, 0
- L-cysteine degradation III: 1, 0
- nylon-6 oligomer degradation: 1, 0
- choline-O-sulfate degradation: 1, 2
- Isoquinoline alkaloid biosynthesis: 1, 0
- pyruvate to cytochrome bo oxidase electron transfer: 1, 1
- aminopropanol phosphate biosynthesis II: 1, 0
- 1,3-propanediol biosynthesis (engineered): 1, 1
- Monoterpenoid biosynthesis: 1, 0
- Biosynthesis of ansamycins: 1, 0
- alliin metabolism: 1, 0
- sedoheptulose bisphosphate bypass: 1, 1
- Acridone alkaloid biosynthesis: 1, 0
- rubber biosynthesis: 1, 0
- D-Arginine and D-ornithine metabolism: 1, 0
- superpathway of seleno-compound metabolism: 1, 0
- chlorate reduction: 1, 0
- (aminomethyl)phosphonate degradation: 1, 1
- glycerol degradation V: 1, 1
- acetyl-CoA fermentation to butanoate II: 1, 0
- poly(ribitol phosphate) wall teichoic acid biosynthesis I (B. subtilis): 1, 0
- unsaturated, even numbered fatty acid beta-oxidation: 1, 0
- anaerobic aromatic compound degradation (Thauera aromatica): 1, 0
- oxalate degradation II: 1, 0
- beta-alanine biosynthesis II: 1, 0
- superoxide radicals degradation: 1, 0
- isopropylamine degradation: 1, 0
- octane oxidation: 1, 0
- fatty acid salvage: 1, 0
- superpathway of fatty acid biosynthesis II (plant): 1, 0
- superpathway of histidine, purine, and pyrimidine biosynthesis: 1, 1
- enterobacterial common antigen biosynthesis: 1, 1
- pentose phosphate pathway (oxidative branch) I: 1, 2
- TCA cycle VII (acetate-producers): 1, 1
- Phosphonate and phosphinate metabolism: 1, 0
- phenylmercury acetate degradation: 1, 0

Biomass reaction GramPositiveBiomass auto biomass: 37.16 H2O + 41.2914 ATP + 0.00793966 NAD + 0.00793966 NADP + 0.00793966 CoA + 0.00793966 FAD + 0.00793966 Pyridoxal phosphate + 0.00793966 S-Adenosyl-L-methionine + 0.261005 L-Glutamate + 0.00793966 Heme + 0.00793966 Mn2+ + 0.409331 Glycine + 0.00793966 Zn2+ + 0.267561 L-Alanine + 0.0424026 GTP + 0.323695 L-Lysine + 0.148326 L-Aspartate + 0.00793966 GSH + 0.00793966 Sulfate + 0.193398 L-Arginine + 0.0261242 CTP + 0.261005 L-Glutamine + 0.216753 L-Serine + 0.00793966 TPP + 0.00793966 Cu2+ + 0.113498 L-Methionine + 0.0282247 UTP + 0.00793966 Ca2+ + 0.0544956 L-Tryptophan + 0.176189 L-Phenylalanine + 0.11104 L-Tyrosine + 0.056954 L-Cysteine + 0.00793966 Tetrahydrofolate + 0.00793966 Cl- + 0.34746 L-Leucine + 0.0161632 dATP + 0.00793966 Putrescine + 0.0819482 L-Histidine + 0.161028 L-Proline + 0.148326 L-Asparagine + 0.00793966 Co2+ + 0.307716 L-Valine + 0.186842 L-Threonine + 0.00793966 Calomide + 0.00793966 10-Formyltetrahydrofolate + 0.00793966 K+ + 0.00793966 Riboflavin + 0.010713 dGTP + 0.00793966 Mg + 0.00793966 Spermidine + 0.270429 L-Isoleucine + 0.00793966 5-Methyltetrahydrofolate + 0.010713 dCTP + 0.0161632 TTP + 0.00793966 Siroheme + 0.00180606 Bactoprenyl diphosphate + 0.00793966 Fe2+ + 0.00793966 fe3 + 0.00180606 tcam + 0.00793966 ACP + 0.00793966 2-Demethylmenaquinone 8 + 0.00793966 Menaquinone 8 + 0.00858713 phosphatidylethanolamine dioctadecanoyl + 0.00858713 Phosphatidylglycerol dioctadecanoyl + 0.00793966 Ubiquinone-8 + 0.00180606 Peptidoglycan polymer (n subunits) + 0.00180606 glycerol teichoic acid (n=45), linked, unsubstituted + 0.00180606 glycerol teichoic acid (n=45), linked, D-ala substituted + 0.00180606 glycerol teichoic acid (n=45), linked, glucose substituted + 0.00858713 Diisoheptadecanoylphosphatidylethanolamine + 0.00858713 Dianteisoheptadecanoylphosphatidylethanolamine + 0.00858713 Diisoheptadecanoylphosphatidylglycerol + 0.00858713 Dianteisoheptadecanoylphosphatidylglycerol + 0.00180606 Stearoyllipoteichoic acid (n=24), linked, unsubstituted + 0.00180606 Isoheptadecanoyllipoteichoic acid (n=24), linked, unsubstituted + 0.00180606 Anteisoheptadecanoyllipoteichoic acid (n=24), linked, unsubstituted + 0.00180606 Stearoyllipoteichoic acid (n=24), linked, glucose substituted + 0.00180606 Isoheptadecanoyllipoteichoic acid (n=24), linked, glucose substituted + 0.00180606 Anteisoheptadecanoyllipoteichoic acid (n=24), linked, glucose substituted + 0.00180606 Stearoyllipoteichoic acid (n=24), linked, N-acetyl-D-glucosamine + 0.00180606 Isoheptadecanoyllipoteichoic acid (n=24), linked, N-acetyl-D-glucosamine + 0.00180606 Anteisoheptadecanoyllipoteichoic acid (n=24), linked, N-acetyl-D-glucosamine + 0.00180606 Stearoyllipoteichoic acid (n=24), linked, D-alanine substituted + 0.00180606 Isoheptadecanoyllipoteichoic acid (n=24), linked, D-alanine substituted + 0.00180606 Anteisoheptadecanoyllipoteichoic acid (n=24), linked, D-alanine substituted + 0.00858713 Stearoylcardiolipin (B. subtilis) + 0.00858713 Isoheptadecanoylcardiolipin (B. subtilis) + 0.00858713 Anteisoheptadecanoylcardiolipin (B. subtilis) + Protein biosynthesis + DNA replication + RNA transcription => 41.257 ADP + 41.2491 Phosphate + 0.184899 PPi + 41.257 H+ + 0.00793966 Dimethylbenzimidazole + 0.00793966 Cobinamide + Biomass + 0.00793966 apo-ACP + 0.00722423 Peptidoglycan polymer (n-1 subunits)